Purine catabolism in Escherichia coli IAI1
Subsystem of AGORA2 Escherichia coli IAI1, a genome-scale metabolic model of Escherichia coli IAI1, version 2.01. It holds 17 reactions and 23 genes.

reaction | equation | compartment | EC | gene rule | PMID
5aizc decarboxylase | 5-amino-1-(5-phospho-D-ribosyl)imidazole-4-carboxylate + H+ -> 5-amino-1-(5-phospho-D-ribosyl)imidazole + CO2 | cytosol | 4.1.1.21 | (ECIAI1_RS02615 and ECIAI1_RS02620) or ECIAI1_RS02615 or ECIAI1_RS02620 | -
5-Hydroxyisourate amidohydrolase | 5-Hydroxyisourate + H2O <-> 5-Hydroxy-2-oxo-4-ureido-2,5-dihydro-1H-imidazole-5-carboxylate + H+ | cytosol | - | WP_000126556.1 or ECIAI1_RS05615 | -
Adenosine Deaminase | Adenosine + H2O + H+ -> Inosine + Ammonium | cytosol | 3.5.4.4 | WP_000567490.1 or ECIAI1_RS08490 | -
Purine-Nucleoside Phosphorylase (Inosine) | Inosine + phosphate <-> Hypoxanthine + alpha-D-Ribose 1-phosphate | cytosol | 2.4.2.1, 2.4.2.15 | ECIAI1_RS22925 or WP_000224877.1 | -
Purine-Nucleoside Phosphorylase (Deoxyinosine) | Deoxyinosine + phosphate <-> 2-Deoxy-D-ribose 1-phosphate + Hypoxanthine | cytosol | 2.4.2.1, 2.4.2.4 | ECIAI1_RS22925 or WP_000224877.1 | -
Purine-Nucleoside Phosphorylase (Deoxyadenosine) | 2-deoxyadenosine + phosphate <-> 2-Deoxy-D-ribose 1-phosphate + Adenine | cytosol | 2.4.2.1 | ECIAI1_RS22925 or WP_000224877.1 | -
Purine-Nucleoside Phosphorylase (Deoxyguanosine) | Deoxyguanosine + phosphate <-> 2-Deoxy-D-ribose 1-phosphate + Guanine | cytosol | 2.4.2.1, 2.4.2.4 | ECIAI1_RS22925 or WP_000224877.1 | -
Guanine Deaminase | Guanine + H2O + H+ -> Ammonium + Xanthine | cytosol | 3.5.4.3 | (ECIAI1_RS15020 or WP_001295158.1) or (ECIAI1_RS08490 or WP_000567490.1) | -
Xanthine phosphoribosyltransferase, reversible | Diphosphate + Xanthosine 5-phosphate <-> 5-Phospho-alpha-D-ribose 1-diphosphate + Xanthine | cytosol | 2.4.2.22, 2.4.2.8 | ECIAI1_RS00635 or ECIAI1_RS01360 or WP_001291990.1 | -
Xanthine:NAD+ Oxidoreductase | H2O + NAD+ + Xanthine -> H+ + NADH + Urate | cytosol | 1.17.1.4 | ECIAI1_RS01410 or (ECIAI1_RS14935 and ECIAI1_RS14940 and ECIAI1_RS14945) | -
Purine-Nucleoside Phosphorylase (Guanosine) | Guanosine + phosphate <-> Guanine + alpha-D-Ribose 1-phosphate | cytosol | 2.4.2.1, 2.4.2.15 | ECIAI1_RS22925 or WP_000224877.1 | -
Purine nucleoside:orthophosphate ribosyltransferase | Nebularine + phosphate <-> Purine + alpha-D-Ribose 1-phosphate | cytosol | - | WP_000224877.1 | -
adenosine hydrolase | Adenosine + H2O -> Adenine + D-ribose | cytosol | 3.2.2.8 | ECIAI1_RS00145 or ECIAI1_RS11310 | -
allantoinase | Allantoin + H2O -> allantoate + H+ | cytosol | 3.5.2.5 | ECIAI1_RS02565 | -
5-Nucleotidase (IMP) | H2O + IMP -> Inosine + phosphate | cytosol | 3.1.3.5, 3.1.3.99 | ECIAI1_RS02410 | -
ureidoglycolate dehydrogenase | NAD+ + (-)-Ureidoglycolate -> H+ + NADH + Oxalureate | cytosol | 1.1.1.154 | (ECIAI1_RS02590 or WP_000703896.1) or (ECIAI1_RS02590 or WP_000703896.1) | -
(S)-urdglyc[c]:nad[c]P+ oxidoreductase | NADP+ + (-)-Ureidoglycolate <-> H+ + NADPH + Oxalureate | cytosol | 1.1.1.154 | (ECIAI1_RS02590 or WP_000703896.1) or (ECIAI1_RS02590 or WP_000703896.1) | -